P3_F8 (Mvgnu/glyclact): Cell Envelope Biosynthesis
Organism: an organism or community that the file does not name
48 reactions and 32 genes.
The model file names no subsystems; reactions are grouped by the subsystem or pathway that their identifiers have in BiGG, VMH, KEGG or MetaCyc, so a group may be only a fragment of its pathway.

1. D-alanine-D-alanine ligase (reversible), EC 6.3.2.4
   2 D-Alanine + ATP ⇌ ADP + D-Alanyl-D-alanine + H+ + Phosphate  (cytosol)
   Genes: PALJNNCD_02263 or PALJNNCD_02264 or PALJNNCD_04068

2. UDP-N-acetylmuramoyl-L-alanyl-D-glutamyl-meso-2,6-diaminopimeloyl-D-alanyl-D-alanine synthetase, EC 6.3.2.10
   D-Alanyl-D-alanine + ATP + UDP-N-acetylmuramoyl-L-alanyl-D-gamma-glutamyl-meso-2,6-diaminopimelate → ADP + H+ + Phosphate + UDP-N-acetylmuramoyl-L-alanyl-D-glutamyl-meso-2,6-diaminopimeloyl-D-alanyl-D-alanine  (cytosol)
   Genes: PALJNNCD_02270

3. Phospho-N-acetylmuramoyl-pentapeptide-transferase (meso-2,6-diaminopimelate), EC 2.7.8.13
   Undecaprenyl phosphate + UDP-N-acetylmuramoyl-L-alanyl-D-glutamyl-meso-2,6-diaminopimeloyl-D-alanyl-D-alanine → Undecaprenyl-diphospho-N-acetylmuramoyl-L-alanyl-D-glutamyl-meso-2,6-diaminopimeloyl-D-alanyl-D-alanine + UMP  (cytosol)
   Genes: PALJNNCD_02269

4. UDP-N-acetylglucosamine-N-acetylmuramyl-(pentapeptide)pyrophosphoryl-undecaprenol N-acetylglucosamine transferase, EC 2.4.1.227
   UDP-N-acetyl-D-glucosamine + Undecaprenyl-diphospho-N-acetylmuramoyl-L-alanyl-D-glutamyl-meso-2,6-diaminopimeloyl-D-alanyl-D-alanine → H+ + Undecaprenyl-diphospho-N-acetylmuramoyl-(N-acetylglucosamine)-L-ala-D-glu-meso-2,6-diaminopimeloyl-D-ala-D-ala + UDP  (cytosol)
   Genes: PALJNNCD_02266

5. Fatty-acid-CoA ligase (decanoate transport via vectoral Co-A coupling)
   ATP [cytosol] + CoA [cytosol] + Decanoate (n-C10:0) [periplasm] + H+ [periplasm] → AMP [cytosol] + Decanoyl-CoA (n-C10:0CoA) [cytosol] + H+ [cytosol] + Diphosphate [cytosol]
   Genes: PALJNNCD_02650

6. Fatty-acid-CoA thioesterase (decanoate), EC 3.1.2.2
   Decanoyl-CoA (n-C10:0CoA) + H2O → CoA + Decanoate (n-C10:0) + H+  (cytosol)
   Genes: PALJNNCD_00677

7. Fatty-acid-CoA ligase (dodecanoate transport via vectoral Co-A coupling)
   ATP [cytosol] + CoA [cytosol] + Dodecanoate (n-C12:0) [periplasm] + H+ [periplasm] → AMP [cytosol] + Dodecanoyl-CoA (n-C12:0CoA) [cytosol] + H+ [cytosol] + Diphosphate [cytosol]
   Genes: PALJNNCD_02650

8. Fatty-acid-CoA thioesterase (dodecanoate), EC 3.1.2.2
   Dodecanoyl-CoA (n-C12:0CoA) + H2O → CoA + Dodecanoate (n-C12:0) + H+  (cytosol)
   Genes: PALJNNCD_00677

9. Acyl-[acyl-carrier-protein] synthetase  (n-C12:0), EC 6.2.1.
   Acyl carrier protein + ATP + Dodecanoate (n-C12:0) → AMP + Dodecanoyl-ACP (n-C12:0ACP) + Diphosphate  (cytosol)
   Genes: PALJNNCD_02044 or (PALJNNCD_01210 and PALJNNCD_02044)

10. Fatty-acyl-ACP hydrolase, EC 3.1.2.21
   Dodecanoyl-ACP (n-C12:0ACP) + H2O → Acyl carrier protein + Dodecanoate (n-C12:0) + H+  (cytosol)
   Genes: PALJNNCD_00725

11. Acyl-[acyl-carrier-protein] synthetase  (n-C14:1), EC 6.2.1.20
   Acyl carrier protein + ATP + Tetradecenoate (n-C14:1) → AMP + Diphosphate + Cis-tetradec-7-enoyl-[acyl-carrier protein] (n-C14:1)  (cytosol)
   Genes: PALJNNCD_02044 or (PALJNNCD_01210 and PALJNNCD_02044)

12. Fatty-acyl-ACP hydrolase, EC 3.1.2.14
   H2O + Cis-tetradec-7-enoyl-[acyl-carrier protein] (n-C14:1) → Acyl carrier protein + H+ + Tetradecenoate (n-C14:1)  (cytosol)
   Genes: PALJNNCD_00725

13. Acyl-[acyl-carrier-protein] synthetase  (n-C16:1)
   Acyl carrier protein + ATP + Hexadecenoate (n-C16:1) → AMP + Cis-hexadec-9-enoyl-[acyl-carrier protein] (n-C16:1) + Diphosphate  (cytosol)
   Genes: PALJNNCD_02044 or (PALJNNCD_01210 and PALJNNCD_02044)

14. Fatty-acyl-ACP hydrolase, EC 3.1.2.14
   H2O + Cis-hexadec-9-enoyl-[acyl-carrier protein] (n-C16:1) → Acyl carrier protein + H+ + Hexadecenoate (n-C16:1)  (cytosol)
   Genes: PALJNNCD_00725

15. Acyl-[acyl-carrier-protein] synthetase  (n-C8:0), EC 6.2.1.
   Acyl carrier protein + ATP + Octanoate (n-C8:0) → AMP + Octanoyl-ACP (n-C8:0ACP) + Diphosphate  (cytosol)
   Genes: PALJNNCD_02044 or (PALJNNCD_01210 and PALJNNCD_02044)

16. Fatty-acyl-ACP hydrolase, EC 3.1.2.21
   H2O + Octanoyl-ACP (n-C8:0ACP) → Acyl carrier protein + H+ + Octanoate (n-C8:0)  (cytosol)
   Genes: PALJNNCD_00725

17. Fatty-acid-CoA ligase (tetradecanoate transport via vectoral Co-A coupling)
   ATP [cytosol] + CoA [cytosol] + H+ [periplasm] + Tetradecanoate (n-C14:0) [periplasm] → AMP [cytosol] + H+ [cytosol] + Diphosphate [cytosol] + Tetradecanoyl-CoA (n-C14:0CoA) [cytosol]
   Genes: PALJNNCD_02650

18. Fatty-acid-CoA thioesterase (tetradecanoate), EC 3.1.2.2
   H2O + Tetradecanoyl-CoA (n-C14:0CoA) → CoA + H+ + Tetradecanoate (n-C14:0)  (cytosol)
   Genes: PALJNNCD_00677 or PALJNNCD_03294

19. Fatty-acid-CoA ligase (tetradecenoate transport via vectoral Co-A coupling)
   ATP [cytosol] + CoA [cytosol] + H+ [periplasm] + Tetradecenoate (n-C14:1) [periplasm] → AMP [cytosol] + H+ [cytosol] + Diphosphate [cytosol] + Tetradecenoyl-CoA (n-C14:1CoA) [cytosol]
   Genes: PALJNNCD_02650

20. Fatty-acid-CoA thioesterase (tetradecenoate)
   H2O + Tetradecenoyl-CoA (n-C14:1CoA) → CoA + H+ + Tetradecenoate (n-C14:1)  (cytosol)
   Genes: PALJNNCD_00677

21. Fatty-acid-CoA ligase (hexadecanoate transport via vectoral Co-A coupling)
   ATP [cytosol] + CoA [cytosol] + H+ [periplasm] + Hexadecanoate (n-C16:0) [periplasm] → AMP [cytosol] + H+ [cytosol] + Palmitoyl-CoA (n-C16:0CoA) [cytosol] + Diphosphate [cytosol]
   Genes: PALJNNCD_02650

22. Fatty-acid-CoA thioesterase (hexadecanoate), EC 3.1.2.2, 3.1.2.22
   H2O + Palmitoyl-CoA (n-C16:0CoA) → CoA + H+ + Hexadecanoate (n-C16:0)  (cytosol)
   Genes: PALJNNCD_00677 or PALJNNCD_03294 or PALJNNCD_03441

23. Fatty-acid-CoA ligase (hexadecenoate transport via vectoral Co-A coupling)
   ATP [cytosol] + CoA [cytosol] + H+ [periplasm] + Hexadecenoate (n-C16:1) [periplasm] → AMP [cytosol] + H+ [cytosol] + Hexadecenoyl-CoA (n-C16:1CoA) [cytosol] + Diphosphate [cytosol]
   Genes: PALJNNCD_02650

24. Fatty-acid-CoA thioesterase (hexadecenoate)
   H2O + Hexadecenoyl-CoA (n-C16:1CoA) → CoA + H+ + Hexadecenoate (n-C16:1)  (cytosol)
   Genes: PALJNNCD_00677 or PALJNNCD_03294

25. Fatty-acid-CoA ligase (octadecanoate transport via vectoral Co-A coupling)
   ATP [cytosol] + CoA [cytosol] + H+ [periplasm] + Octadecanoate (n-C18:0) [periplasm] → AMP [cytosol] + H+ [cytosol] + Diphosphate [cytosol] + Stearoyl-CoA (n-C18:0CoA) [cytosol]
   Genes: PALJNNCD_02650

26. Fatty-acid-CoA thioesterase (octadecanoate), EC 3.1.2.2
   H2O + Stearoyl-CoA (n-C18:0CoA) → CoA + H+ + Octadecanoate (n-C18:0)  (cytosol)
   Genes: PALJNNCD_00677

27. Fatty-acid-CoA ligase (octadecenoate transport via vectoral Co-A coupling)
   ATP [cytosol] + CoA [cytosol] + H+ [periplasm] + Octadecenoate (n-C18:1) [periplasm] → AMP [cytosol] + H+ [cytosol] + Octadecenoyl-CoA (n-C18:1CoA) [cytosol] + Diphosphate [cytosol]
   Genes: PALJNNCD_02650

28. Fatty-acid-CoA thioesterase (octadecenoate)
   H2O + Octadecenoyl-CoA (n-C18:1CoA) → CoA + H+ + Octadecenoate (n-C18:1)  (cytosol)
   Genes: PALJNNCD_00677

29. Fatty-acid-CoA ligase (hexanoate transport via vectoral Co-A coupling)
   ATP [cytosol] + CoA [cytosol] + H+ [periplasm] + Hexanoate (n-C6:0) [periplasm] → AMP [cytosol] + H+ [cytosol] + Hexanoyl-CoA (n-C6:0CoA) [cytosol] + Diphosphate [cytosol]
   Genes: PALJNNCD_02650

30. Fatty-acid-CoA thioesterase (hexanoate)
   H2O + Hexanoyl-CoA (n-C6:0CoA) → CoA + H+ + Hexanoate (n-C6:0)  (cytosol)
   Genes: PALJNNCD_00677

31. Fatty-acid-CoA ligase (octanoate transport via vectoral Co-A coupling)
   ATP [cytosol] + CoA [cytosol] + H+ [periplasm] + Octanoate (n-C8:0) [periplasm] → AMP [cytosol] + H+ [cytosol] + Octanoyl-CoA (n-C8:0CoA) [cytosol] + Diphosphate [cytosol]
   Genes: PALJNNCD_02650

32. Fatty-acid-CoA thioesterase (octanoate)
   H2O + Octanoyl-CoA (n-C8:0CoA) → CoA + H+ + Octanoate (n-C8:0)  (cytosol)
   Genes: PALJNNCD_00677

33. Glucosamine-1-phosphate N-acetyltransferase, EC 2.3.1.157, 2.3.1.4
   Acetyl-CoA + D-Glucosamine 1-phosphate → N-Acetyl-D-glucosamine 1-phosphate + CoA + H+  (cytosol)
   Genes: PALJNNCD_01778 or PALJNNCD_03393

34. UDP-N-acetylglucosamine diphosphorylase, EC 2.7.7.23
   N-Acetyl-D-glucosamine 1-phosphate + H+ + UTP → Diphosphate + UDP-N-acetyl-D-glucosamine  (cytosol)
   Genes: PALJNNCD_01778 or PALJNNCD_03393

35. UDP-N-acetylglucosamine 1-carboxyvinyltransferase, EC 2.5.1.7
   Phosphoenolpyruvate + UDP-N-acetyl-D-glucosamine → Phosphate + UDP-N-acetyl-3-O-(1-carboxyvinyl)-D-glucosamine  (cytosol)
   Genes: PALJNNCD_01670

36. UDP-N-acetylenolpyruvoylglucosamine reductase, EC 1.3.1.98
   H+ + NADPH + UDP-N-acetyl-3-O-(1-carboxyvinyl)-D-glucosamine → NADP+ + UDP-N-acetylmuramate  (cytosol)
   Genes: PALJNNCD_04588

37. UDP-N-acetylmuramoyl-L-alanine synthetase, EC 6.3.2.8
   L-Alanine + ATP + UDP-N-acetylmuramate → ADP + H+ + Phosphate + UDP-N-acetylmuramoyl-L-alanine  (cytosol)
   Genes: PALJNNCD_02265

38. UDP-N-acetylmuramoyl-L-alanyl-D-glutamate synthetase, EC 6.3.2.9
   ATP + D-Glutamate + UDP-N-acetylmuramoyl-L-alanine → ADP + H+ + Phosphate + UDP-N-acetylmuramoyl-L-alanyl-D-glutamate  (cytosol)
   Genes: PALJNNCD_02268

39. UDP-N-acetylmuramoyl-L-alanyl-D-glutamyl-meso-2,6-diaminopimelate synthetase, EC 6.3.2.13
   Meso-2,6-Diaminoheptanedioate + ATP + UDP-N-acetylmuramoyl-L-alanyl-D-glutamate → ADP + H+ + Phosphate + UDP-N-acetylmuramoyl-L-alanyl-D-gamma-glutamyl-meso-2,6-diaminopimelate  (cytosol)
   Genes: PALJNNCD_02271

40. UTP-glucose-1-phosphate uridylyltransferase (irreversible), EC 2.7.7.64, 2.7.7.9
   D-Glucose 1-phosphate + H+ + UTP → Diphosphate + UDPglucose  (cytosol)
   Genes: PALJNNCD_00271

41. Glutamine-fructose-6-phosphate transaminase, EC 2.6.1.16
   D-Fructose 6-phosphate + L-Glutamine → D-Glucosamine 6-phosphate + L-Glutamate  (cytosol)
   Genes: PALJNNCD_02940 or PALJNNCD_03394

42. Phosphoglucosamine mutase, EC 5.4.2.10
   D-Glucosamine 1-phosphate ⇌ D-Glucosamine 6-phosphate  (cytosol)
   Genes: PALJNNCD_01809

43. Glutamate racemase, EC 5.1.1.3
   D-Glutamate ⇌ L-Glutamate  (cytosol)
   Genes: PALJNNCD_03619

44. Myo-inositol 1-phosphatase, EC 3.1.3.25
   H2O + 1D-myo-Inositol 1-phosphate → Myo-Inositol + Phosphate  (cytosol)
   Genes: PALJNNCD_00924 or PALJNNCD_01394

45. Undecaprenyl-diphosphatase
   H2O + Undecaprenyl diphosphate → H+ + Phosphate + Undecaprenyl phosphate  (cytosol)
   Genes: PALJNNCD_00352 or PALJNNCD_00963 or PALJNNCD_03266

46. GDP-mannose mannosyl hydrolase
   GDP-D-mannose + H2O → GDP + H+ + D-Mannose  (cytosol)

47. GDP-mannose phyrophosphatase, EC 3.6.1.-, 3.6.1.21
   GDP-D-mannose + H2O → GMP + 2 H+ + D-Mannose 1-phosphate  (cytosol)
   Genes: PALJNNCD_00483

48. Mannose-1-phosphate guanylyltransferase (GDP), EC 2.7.7.22
   GDP + H+ + D-Mannose 1-phosphate → GDP-D-mannose + Phosphate  (cytosol)
   Genes: PALJNNCD_00281

Genes: PALJNNCD_02044, PALJNNCD_01210, PALJNNCD_02263, PALJNNCD_02264, PALJNNCD_04068, PALJNNCD_00725, PALJNNCD_00677, PALJNNCD_03294, PALJNNCD_03441, PALJNNCD_02650, PALJNNCD_01778, PALJNNCD_03393, PALJNNCD_00271, PALJNNCD_00483, PALJNNCD_02940, PALJNNCD_03394, PALJNNCD_03619, PALJNNCD_00281, PALJNNCD_00924, PALJNNCD_01394, PALJNNCD_02269, PALJNNCD_01809, PALJNNCD_02271, PALJNNCD_01670, PALJNNCD_02266, PALJNNCD_02268, PALJNNCD_02265, PALJNNCD_04588, PALJNNCD_00352, PALJNNCD_00963, PALJNNCD_03266, PALJNNCD_02270